Lysine biosynthesis in Ligilactobacillus salivarius
Subsystem of Lactobacillus salivarius strain L21 (Tjmoutinho/Lactobacillus), a genome-scale metabolic model of Ligilactobacillus salivarius. It holds 7 reactions and 4 genes.
The model file names no subsystems; reactions are grouped by the subsystem or pathway that their identifiers have in BiGG, VMH, KEGG or MetaCyc, so a group may be only a fragment of its pathway.

1. N6-Acetyl-LL-2,6-diaminoheptanedioate amidohydrolase, EC 3.5.1.47
   H2O + N-acetyl-LL-2,6-diaminopimelate ⇌ Acetate + LL-2,6-Diaminopimelate  (cytosol)
   Genes: 1624__SBML_DOT3SBML_DOT__peg_._98

2. LL-2,6-Diaminoheptanedioate 2-epimerase, EC 5.1.1.7
   LL-2,6-Diaminopimelate ⇌ meso-2,6-Diaminopimelate  (cytosol)
   Genes: 1624__SBML_DOT3SBML_DOT__peg_._553

3. meso-2,6-diaminoheptanedioate carboxy-lyase (L-lysine-forming), EC 4.1.1.20
   H+ + meso-2,6-Diaminopimelate ⇌ CO2 + L-Lysine  (cytosol)
   Genes: 1624__SBML_DOT3SBML_DOT__peg_._728

4. UDP-N-acetylmuramoyl-L-alanyl-D-glutamate:(L)-meso-2,6-diaminoheptanedioate gamma-ligase (ADP-forming), EC 6.3.2.13
   ATP + meso-2,6-Diaminopimelate + UDP-N-acetylmuramoyl-L-alanyl-D-glutamate → ADP + Phosphate + H+ + UDP-N-acetylmuramoyl-L-alanyl-D-gamma-glutamyl-meso-2-6-diaminopimelate  (cytosol)

5. UDP-N-acetylmuramoyl-L-alanyl-D-glutamyl-meso-2,6-diaminoheptanedioate:D-alanyl-D-alanine ligase(ADP-forming), EC 6.3.2.10, 6.3.2.15
   ATP + Ala-Ala + UDP-N-acetylmuramoyl-L-alanyl-D-gamma-glutamyl-meso-2-6-diaminopimelate → ADP + Phosphate + H+ + UDP-N-acetylmuramoyl-L-alanyl-D-glutamyl-6-carboxy-L-lysyl-D-alanyl- D-alanine  (cytosol)

6. rxn03012, EC 3.5.99.-
   L-2-Amino-6-oxopimelate → H2O + H+ + tetrahydrodipicolinate  (cytosol)

7. Acetyl-CoA:L-2,3,4,5-tetrahydrodipicolinate N2-acetyltransferase, EC 2.3.1.89
   H2O + Acetyl-CoA + tetrahydrodipicolinate ⇌ CoA + L-2-Acetamido-6-oxopimelate  (cytosol)
   Genes: 1624__SBML_DOT3SBML_DOT__peg_._97